One subsystem of AGORA2 Klebsiella pneumoniae subsp pneumoniae KPNIH16, a genome-scale metabolic model of Klebsiella pneumoniae subsp pneumoniae KPNIH16, version 2.01: 3 reactions and 4 genes.
Reactions are grouped by the subsystem they have in other AGORA2 strains.

1. 2-Isopentenyl-diphosphate:ATP delta2-isopentenyltransferase
   ATP + Dimethylallyl diphosphate + proton ⇌ Isopentenyladenosine-5-triphosphate + Diphosphate  (cytoplasm)
   Genes: WP_002918371.1 or KPNIH16_RS25450

2. O-Acetyl-L-serine acetate-lyase (adding N6-substituted adenine)
   O-Acetyl-L-serine + trans-Zeatin ⇌ Acetate + proton + Lupinate  (cytoplasm)
   Genes: WP_002909064.1 or WP_002895086.1

3. 2-Isopentenyl-diphosphate:ADP delta2-isopentenyltransferase
   ADP + Dimethylallyl diphosphate + proton ⇌ Isopnetenyladenosine-5-diphosphate + Diphosphate  (cytoplasm)
   Genes: WP_002918371.1 or KPNIH16_RS25450

Genes: WP_002918371.1, KPNIH16_RS25450, WP_002909064.1, WP_002895086.1

Subsystem: Zeatin biosynthesis